Path2Models BMID000000141439: Caprolactam degradation
Organism: Rhodopseudomonas palustris (strain ATCC BAA-98 / CGA009)
4 reactions and 13 genes.
The model assigns no subsystems; reactions are grouped by the KEGG pathway of their KEGG reaction, so a group may be only a fragment of its pathway. Arrows are two-way because the pipeline did not curate directions.

1. (3S)-3-hydroxyacyl-CoA hydro-lyase, EC 4.2.1.17
   H2O + 2,3-didehydroadipoyl-CoA <=> 3-hydroxyadipyl-CoA  (intracellular)
   Genes: RPA0383 or RPA0462 or RPA0650 or RPA1238 or RPA1811 or RPA3447 or RPA0818

2. (S)-3-hydroxyacyl-CoA:NAD+ oxidoreductase, EC 1.1.1.157, 1.1.1.35
   H(+) + NADH(2-) + 3-oxoadipyl-CoA(5-) <=> 3-hydroxyadipyl-CoA + NAD(+)  (intracellular)
   Genes: RPA4748 or RPA0818

3. R06944, EC 6.2.1.-
   diphosphate(3-) + AMP + cis-3,4-dehydroadipyl-CoA <=> CoA + adipate(2-) + ATP  (intracellular)
   Genes: RPA0221 or RPA1003 or RPA1412 or RPA2146

4. epsilon-Caprolactone lactonohydrolase, EC 3.1.1.-, 3.1.1.17
   H2O + hexano-6-lactone <=> H(+) + 6-hydroxyhexanoate  (intracellular)
   Genes: RPA3624